BiGGr 562_13747: Alanine and Aspartate Metabolism
Organism: Escherichia coli (genome 562.13747)
8 reactions and 12 genes.
The model file names no subsystems; reactions are grouped by the subsystem or pathway that their identifiers have in BiGG, VMH, KEGG or MetaCyc, so a group may be only a fragment of its pathway.

1. alanine racemase (ALAR), EC 5.1.1.1
   L-alanine ⇌ D-alanine  (cytosol)
   Genes: DBMFNDLI_04774 or DBMFNDLI_01232

2. L-alanine transaminase (ALATA_L), EC 2.6.1.2
   2-oxoglutarate(2-) + L-alanine ⇌ L-glutamate(1-) + pyruvate  (cytosol)
   Genes: DBMFNDLI_03816 or DBMFNDLI_03677

3. aspartate transaminase (ASPTA), EC 2.6.1.1
   2-oxoglutarate(2-) + L-aspartate(1-) ⇌ L-glutamate(1-) + oxaloacetate(2-)  (cytosol)
   Genes: DBMFNDLI_04390 or DBMFNDLI_01231

4. L-asparaginase (ASNNpp), EC 3.5.1.1, 3.5.1.38, 3.5.5.4
   L-asparagine + H2O → L-aspartate(1-) + ammonium  (periplasm)
   Genes: DBMFNDLI_02440

5. L-aspartase (ASPT), EC 4.3.1.1
   L-aspartate(1-) → fumarate(2-) + ammonium  (cytosol)
   Genes: DBMFNDLI_01071

6. L-asparaginase (ASNN), EC 3.5.1.1, 3.5.1.38, 3.5.5.4
   L-asparagine + H2O → L-aspartate(1-) + ammonium  (cytosol)
   Genes: DBMFNDLI_03101 or DBMFNDLI_04288

7. asparagine synthetase (ASNS2), EC 6.3.1.1, 6.3.5.4
   L-aspartate(1-) + ATP(4-) + ammonium → adenosine 5'-monophosphate(2-) + L-asparagine + hydron + diphosphate(3-)  (cytosol)
   Genes: DBMFNDLI_01559 or DBMFNDLI_00136

8. asparagine synthase (glutamine-hydrolysing) (ASNS1), EC 6.3.5.4
   L-aspartate(1-) + ATP(4-) + L-glutamine + H2O → adenosine 5'-monophosphate(2-) + L-asparagine + L-glutamate(1-) + hydron + diphosphate(3-)  (cytosol)
   Genes: DBMFNDLI_00136